Clostridium_sp_M62 (aitorres2/Analysis-of-Metabolic-Interactions-in-a-Synthetic-Consortium-Including-Butyrogenic-Gut-Microbes): methylglyoxal degradation VI
Organism: an organism or community that the file does not name
5 reactions and 5 genes.

reaction | equation | compartment | EC | gene rule | PMID
rxn01305_c0: 1,2-Ethanediol:NAD+ oxidoreductase | NAD + 1,2-Ethanediol <-> H+ + NADH + Glycolaldehyde | cytosol | 1.1.1.77 | contig_36_100784_99681 | -
rxn01615_c0: Propane-1,2-diol:NAD+ oxidoreductase | NAD + 1,2-Propanediol <-> H+ + NADH + L-Lactaldehyde | cytosol | 1.1.1.77 | contig_36_100784_99681 | -
rxn15317_c0: (S)-Propane-1,2-diol:NAD+ oxidoreductase | NAD + (2S)-propane-1,2-diol <-> H+ + NADH + L-Lactaldehyde | cytosol | 1.1.1.77 | contig_36_100784_99681 | -
rxn02209_c0: (R)-Propane-1,2-diol:NAD+ oxidoreductase | NAD + (R)-1,2-Propanediol <-> H+ + NADH + D-Lactaldehyde | cytosol | 1.1.1.77 | contig_36_100784_99681 | -
rxn01831_c0: (R)-Lactaldehyde:NAD+ oxidoreductase | NAD + D-Lactaldehyde <-> H+ + NADH + 2-Oxopropanal | cytosol | 1.1.1.78 | contig_12_301449_300592 or contig_15_97907_98698 or contig_16_248663_247881 or contig_16_252858_252055 | -